Transport, Inner Membrane in an organism or community that the file does not name
Subsystem of flattened_model_test (manuelgloeckler/ncmw), a genome-scale metabolic model of an organism or community that the file does not name. It holds 6 reactions and 3 genes.

- ATP_C10H16N5O13P3 [cytosol] + H2O_H2O [cytosol] + sn-Glycero-3-phosphocholine_C8H20NO6P [extraorganism] → ADP_C10H15N5O10P2 [cytosol] + H+ [cytosol] + Phosphate_H3O4P [cytosol] + sn-Glycero-3-phosphocholine_C8H20NO6P [cytosol]. sn-glycerol-3-phosphocholine transport via ABC system (periplasm), encoded by FAEPRAA2165_00738 [iFap484_fbc2__G_FAEPRAA2165_00738] and FAEPRAA2165_03113 [iFap484_fbc2__G_FAEPRAA2165_03113].
- ATP_C10H16N5O13P3 [cytosol] + H2O_H2O [cytosol] + sn-Glycero-3-phosphoethanolamine_C5H14NO6P [extraorganism] → ADP_C10H15N5O10P2 [cytosol] + H+ [cytosol] + Phosphate_H3O4P [cytosol] + sn-Glycero-3-phosphoethanolamine_C5H14NO6P [cytosol]. sn-glycerol-3-phosphoethanolamine transport via ABC system (periplasm), encoded by FAEPRAA2165_00738 [iFap484_fbc2__G_FAEPRAA2165_00738] and FAEPRAA2165_03113 [iFap484_fbc2__G_FAEPRAA2165_03113].
- ATP_C10H16N5O13P3 [cytosol] + H2O_H2O [cytosol] + Glycerophosphoglycerol_C6H15O8P [extraorganism] → ADP_C10H15N5O10P2 [cytosol] + H+ [cytosol] + Phosphate_H3O4P [cytosol] + Glycerophosphoglycerol_C6H15O8P [cytosol]. sn-glycerol-3-phosphoglycerol transport via ABC system (periplasm), encoded by FAEPRAA2165_00738 [iFap484_fbc2__G_FAEPRAA2165_00738] and FAEPRAA2165_03113 [iFap484_fbc2__G_FAEPRAA2165_03113].
- ATP_C10H16N5O13P3 [cytosol] + H2O_H2O [cytosol] + sn-Glycero-3-phospho-1-inositol_C9H19O11P [extraorganism] → ADP_C10H15N5O10P2 [cytosol] + H+ [cytosol] + Phosphate_H3O4P [cytosol] + sn-Glycero-3-phospho-1-inositol_C9H19O11P [cytosol]. sn-glycerol-3-phosphoethanolamine transport via ABC system (periplasm), encoded by FAEPRAA2165_00738 [iFap484_fbc2__G_FAEPRAA2165_00738] and FAEPRAA2165_03113 [iFap484_fbc2__G_FAEPRAA2165_03113].
- ATP_C10H16N5O13P3 [cytosol] + H2O_H2O [cytosol] + Glycerophosphoserine_C6H13NO8P [extraorganism] → ADP_C10H15N5O10P2 [cytosol] + H+ [cytosol] + Phosphate_H3O4P [cytosol] + Glycerophosphoserine_C6H13NO8P [cytosol]. sn-glycerol-3-phosphoserine transport via ABC system (periplasm), encoded by FAEPRAA2165_00738 [iFap484_fbc2__G_FAEPRAA2165_00738] and FAEPRAA2165_03113 [iFap484_fbc2__G_FAEPRAA2165_03113].
- D-Glyceraldehyde_C3H6O3 [extraorganism] ⇌ D-Glyceraldehyde_C3H6O3 [cytosol]. Glyceraldehyde facilitated diffusion (periplasm), encoded by BIFADO_01726 [iBif452_fbc2__G_BIFADO_01726].

Genes: FAEPRAA2165_00738, FAEPRAA2165_03113, BIFADO_01726